One subsystem of Limosilactobacillus_ingluviei_MAG_01_testmultiplegenomes (TheMEMOLab/SalmonMicrobialGenomeAtlas_SMGA), a genome-scale metabolic model of Limosilactobacillus ingluviei: 18 reactions and 2 genes.

1. Hydrolysis of L-alanyl-L-aspartate
   L-alanyl-L-aspartate + H2O ⇌ L-alanine + L-aspartate  (cytosol)
   Genes: Limosilactobacillus_ingluviei_MAG_01__testmultiplegenomes.RAST.CDS.910 or Limosilactobacillus_ingluviei_MAG_01__testmultiplegenomes.RAST.CDS.806

2. Hydrolysis of L-alanyl-L-glutamine
   L-alanyl-L-glutamine + H2O ⇌ L-alanine + L-glutamine  (cytosol)
   Genes: Limosilactobacillus_ingluviei_MAG_01__testmultiplegenomes.RAST.CDS.910 or Limosilactobacillus_ingluviei_MAG_01__testmultiplegenomes.RAST.CDS.806

3. Hydrolysis of L-alanyl-L-glutamate
   L-alanyl-L-glutamate + H2O ⇌ L-alanine + L-glutamate  (cytosol)
   Genes: Limosilactobacillus_ingluviei_MAG_01__testmultiplegenomes.RAST.CDS.910 or Limosilactobacillus_ingluviei_MAG_01__testmultiplegenomes.RAST.CDS.806

4. Hydrolysis of L-alanylglycine
   L-alanylglycine + H2O ⇌ L-alanine + Glycine  (cytosol)
   Genes: Limosilactobacillus_ingluviei_MAG_01__testmultiplegenomes.RAST.CDS.910 or Limosilactobacillus_ingluviei_MAG_01__testmultiplegenomes.RAST.CDS.806

5. Hydrolysis of L-alanyl-L-histidine
   L-alanyl-L-histidine + H2O ⇌ L-alanine + L-histidine  (cytosol)
   Genes: Limosilactobacillus_ingluviei_MAG_01__testmultiplegenomes.RAST.CDS.910 or Limosilactobacillus_ingluviei_MAG_01__testmultiplegenomes.RAST.CDS.806

6. Hydrolysis of L-alanyl-L-leucine
   L-alanyl-L-leucine + H2O ⇌ L-alanine + L-leucine  (cytosol)
   Genes: Limosilactobacillus_ingluviei_MAG_01__testmultiplegenomes.RAST.CDS.910 or Limosilactobacillus_ingluviei_MAG_01__testmultiplegenomes.RAST.CDS.806

7. Hydrolysis of L-alanyl-L-threonine
   L-alanyl-L-threonine + H2O ⇌ L-alanine + L-threonine  (cytosol)
   Genes: Limosilactobacillus_ingluviei_MAG_01__testmultiplegenomes.RAST.CDS.910 or Limosilactobacillus_ingluviei_MAG_01__testmultiplegenomes.RAST.CDS.806

8. Hydrolysis of L-methionyl-L-alanine
   H2O + L-methionyl-L-alanine ⇌ L-alanine + L-methionine  (cytosol)
   Genes: Limosilactobacillus_ingluviei_MAG_01__testmultiplegenomes.RAST.CDS.910 or Limosilactobacillus_ingluviei_MAG_01__testmultiplegenomes.RAST.CDS.806

9. Hydrolysis of Glycyl-L-methionine
   Glycyl-L-methionine + H2O ⇌ Glycine + L-methionine  (cytosol)
   Genes: Limosilactobacillus_ingluviei_MAG_01__testmultiplegenomes.RAST.CDS.910 or Limosilactobacillus_ingluviei_MAG_01__testmultiplegenomes.RAST.CDS.806

10. Hydrolysis of Glycyl-L-asparagine
   Glycyl-L-asparagine + H2O ⇌ L-asparagine + Glycine  (cytosol)
   Genes: Limosilactobacillus_ingluviei_MAG_01__testmultiplegenomes.RAST.CDS.910 or Limosilactobacillus_ingluviei_MAG_01__testmultiplegenomes.RAST.CDS.806

11. Hydrolysis of Glycyl-L-aspartate
   Glycyl-L-aspartate + H2O ⇌ L-aspartate + Glycine  (cytosol)
   Genes: Limosilactobacillus_ingluviei_MAG_01__testmultiplegenomes.RAST.CDS.910 or Limosilactobacillus_ingluviei_MAG_01__testmultiplegenomes.RAST.CDS.806

12. Hydrolysis of Glycyl-L-glutamine
   Glycyl-L-glutamine + H2O ⇌ L-glutamine + Glycine  (cytosol)
   Genes: Limosilactobacillus_ingluviei_MAG_01__testmultiplegenomes.RAST.CDS.910 or Limosilactobacillus_ingluviei_MAG_01__testmultiplegenomes.RAST.CDS.806

13. Hydrolysis of Glycyl-L-glutamate
   Glycyl-L-glutamate + H2O ⇌ L-glutamate + Glycine  (cytosol)
   Genes: Limosilactobacillus_ingluviei_MAG_01__testmultiplegenomes.RAST.CDS.910 or Limosilactobacillus_ingluviei_MAG_01__testmultiplegenomes.RAST.CDS.806

14. Hydrolysis of Glycylleucine, EC 3.4.11.2
   Glycylleucine + H2O ⇌ Glycine + L-leucine  (cytosol)
   Genes: Limosilactobacillus_ingluviei_MAG_01__testmultiplegenomes.RAST.CDS.910 or Limosilactobacillus_ingluviei_MAG_01__testmultiplegenomes.RAST.CDS.806

15. Hydrolysis of Glycylphenylalanine, EC 3.4.11.2, 3.4.13
   Glycylphenylalanine + H2O ⇌ Glycine + L-phenylalanine  (cytosol)
   Genes: Limosilactobacillus_ingluviei_MAG_01__testmultiplegenomes.RAST.CDS.910 or Limosilactobacillus_ingluviei_MAG_01__testmultiplegenomes.RAST.CDS.806

16. Hydrolysis of Prolylglycine, EC 3.4.13.18
   Glycylproline + H2O ⇌ Glycine + L-proline  (cytosol)
   Genes: Limosilactobacillus_ingluviei_MAG_01__testmultiplegenomes.RAST.CDS.910 or Limosilactobacillus_ingluviei_MAG_01__testmultiplegenomes.RAST.CDS.806

17. Hydrolysis of Glycyl-L-tyrosine
   Glycyl-L-tyrosine + H2O ⇌ Glycine + L-tyrosine  (cytosol)
   Genes: Limosilactobacillus_ingluviei_MAG_01__testmultiplegenomes.RAST.CDS.910 or Limosilactobacillus_ingluviei_MAG_01__testmultiplegenomes.RAST.CDS.806

18. Gly-Cys aminopeptidase
   Gly-Cys + H2O → L-cysteine + Glycine  (cytosol)
   Genes: Limosilactobacillus_ingluviei_MAG_01__testmultiplegenomes.RAST.CDS.910 or Limosilactobacillus_ingluviei_MAG_01__testmultiplegenomes.RAST.CDS.806

Genes: Limosilactobacillus_ingluviei_MAG_01__testmultiplegenomes.RAST.CDS.910, Limosilactobacillus_ingluviei_MAG_01__testmultiplegenomes.RAST.CDS.806

Subsystem: Peptide metabolism